One subsystem of P1_A9 (Mvgnu/glyclact), a genome-scale metabolic model of an organism or community that the file does not name: 3 reactions and 6 genes.
The model file names no subsystems; reactions are grouped by the subsystem or pathway that their identifiers have in BiGG, VMH, KEGG or MetaCyc, so a group may be only a fragment of its pathway.

1. Alcohol dehydrogenase  glycerol  NADP, EC 1.1.1.2, 1.1.1.21, 1.1.1.372, 1.1.1.72
   D-Glyceraldehyde + H+ + Nicotinamide adenine dinucleotide phosphate - reduced ⇌ Glycerol + Nicotinamide adenine dinucleotide phosphate  (cytosol)
   Genes: OCCDPDAO_03152 or OCCDPDAO_03954

2. Dihydroxyacetone kinase, EC 2.7.1.29
   ATP + Dihydroxyacetone → ADP + Dihydroxyacetone phosphate + H+  (cytosol)
   Genes: OCCDPDAO_02871 or OCCDPDAO_04650

3. D-Glyceraldehyde dehydrogenase, EC 1.2.1.3
   D-Glyceraldehyde + H2O + Nicotinamide adenine dinucleotide → (R)-Glycerate + 2 H+ + Nicotinamide adenine dinucleotide - reduced  (cytosol)
   Genes: OCCDPDAO_00606 or OCCDPDAO_01350

Subsystem: Glycerolipid metabolism